A KEGG organism pathway
Organism: Campylobacter jejuni subsp. doylei 269.97 (Prokaryotes > Bacteria > Campylobacterota > Campylobacter)
The steps and any description are KEGG's general ones. This genome's genes are matched to them by orthology.

Reactions
di-trans,poly-cis-Undecaprenyl diphosphate => di-trans,poly-cis-Undecaprenyl phosphate. di-trans,poly-cis-Undecaprenyl diphosphate + H2O <=> di-trans,poly-cis-Undecaprenyl phosphate + Orthophosphate (R05627, EC 3.6.1.27). Catalysed by undecaprenyl-diphosphatase: JJD26997_0215.

This pathway is Teichoic acid biosynthesis - Campylobacter jejuni subsp. doylei 269.97.
KEGG pathway cjd00552
Class: Metabolism > Glycan biosynthesis and metabolism

Teichoic acids (TAs) are a class of cell surface glycopolymers found in the cell wall of Gram-positive bacteria. They are anionic polymers consisting of glycerol phosphate (GroP) or ribitol phosphate (RboP) repeat units linked by phosphodiester bonds. There are two types of teichoic acids: wall teichoic acid (WTA), which is attached to peptidoglycan by a disaccharide linkage unit, and lipoteichoic acid (LTA), which is attached to the plasma membrane by the Glc-DAG anchor. The repat units of both WTA and LTA may further be modified by glycosyl residues and/or D-alanine esters, generating structural variations.
